GCA_006742065.1 (dienerlab/2026_strain_course): L-ornithine degradation II (Stickland reaction)
Organism: an organism or community that the file does not name
6 reactions and 3 genes.

- L-Glutamine <-> D-Glutamine in the cytosol. glutamine racemase (EC 5.1.1.10, 5.1.1.1), encoded by AP019716_1_816. KEGG R00579; MetaNetX MNXR106589.
- L-Serine <-> D-Serine in the cytosol. serine racemase (EC 5.1.1.10, 5.1.1.1), encoded by AP019716_1_816. KEGG R00589; MetaNetX MNXR104348.
- Ornithine <-> D-Ornithine in the cytosol. ornithine racemase (EC 5.1.1.10, 5.1.1.1), encoded by AP019716_1_816. KEGG R00672; MetaNetX MNXR106636.
- L-Cysteine <-> D-Cysteine in the cytosol. 2-Amino-3-mercaptopropionic acid racemase (EC 5.1.1.10, 5.1.1.1), encoded by AP019716_1_816. KEGG R00903; MetaNetX MNXR106740.
- Carbamoylphosphate + Ornithine -> Phosphate + H+ + Citrulline in the cytosol. Carbamoyl-phosphate:L-ornithine carbamoyltransferase (EC 2.1.3.3), encoded by AP019716_1_2137 or AP019716_1_2950. KEGG R01398; MetaNetX MNXR102137.
- L-Amino acid <-> D-Amino acid in the cytosol. amino-acid racemase (EC 5.1.1.10, 5.1.1.1), encoded by AP019716_1_816. KEGG R01265; MetaNetX MNXR106895.

Genes: AP019716_1_816, AP019716_1_2137, AP019716_1_2950